# Biosynthesis of amino acids - Xanthomonas sp. ISO98C4
KEGG pathway xan01230
Organism: Xanthomonas sp. ISO98C4 (Prokaryotes > Bacteria > other Gammaproteobacteria > Xanthomonas)
Projected from a reference pathway through KEGG orthologs, so not all of it need apply to this organism.
Only part of this genome's gene assignments is listed here.
Class: Pathway map

Tryptophan biosynthesis, chorismate => tryptophan (module M00023, complete in this genome)
Step 1: Chorismate => Anthranilate. Chorismate + Ammonia <=> Anthranilate + Pyruvate + H2O (R00985, EC 4.1.3.27). Catalysed by anthranilate synthase component I: AC801_02305. Alternatively: Chorismate + L-Glutamine <=> Anthranilate + Pyruvate + L-Glutamate (R00986, EC 4.1.3.27). Catalysed by anthranilate synthase component I: AC801_02305.
Step 2: Anthranilate => N-(5-Phospho-D-ribosyl)anthranilate. N-(5-Phospho-D-ribosyl)anthranilate + Diphosphate <=> Anthranilate + 5-Phospho-alpha-D-ribose 1-diphosphate (R01073, EC 2.4.2.18). Catalysed by anthranilate phosphoribosyltransferase: trpD (AC801_02325).
Step 3: N-(5-Phospho-D-ribosyl)anthranilate <=> 1-(2-Carboxyphenylamino)-1-deoxy-D-ribulose 5-phosphate (R03509, EC 5.3.1.24). Catalysed by phosphoribosylanthranilate isomerase: AC801_13545.
Step 4: 1-(2-Carboxyphenylamino)-1-deoxy-D-ribulose 5-phosphate => Indoleglycerol phosphate. 1-(2-Carboxyphenylamino)-1-deoxy-D-ribulose 5-phosphate <=> Indoleglycerol phosphate + CO2 + H2O (R03508, EC 4.1.1.48). Catalysed by indole-3-glycerol phosphate synthase: trpC (AC801_02330).
Step 5: Indoleglycerol phosphate => L-Tryptophan. L-Serine + Indoleglycerol phosphate <=> L-Tryptophan + D-Glyceraldehyde 3-phosphate + H2O (R02722, EC 4.2.1.20). Catalysed by tryptophan synthase alpha chain: AC801_13525.

Phenylalanine biosynthesis, chorismate => phenylpyruvate => phenylalanine (module M00024, complete in this genome)
Step 1: Chorismate <=> Prephenate (R01715, EC 5.4.99.5). Catalysed by chorismate mutase / prephenate dehydratase: AC801_08350.
Step 2: Prephenate => Phenylpyruvate. Prephenate <=> Phenylpyruvate + H2O + CO2 (R01373, EC 4.2.1.51). Catalysed by chorismate mutase / prephenate dehydratase: AC801_08350.
Step 3: Phenylpyruvate => L-Phenylalanine. L-Phenylalanine + 2-Oxoglutarate <=> Phenylpyruvate + L-Glutamate (R00694, EC 2.6.1.57, 2.6.1.9). Catalysed by histidinol-phosphate aminotransferase: AC801_09730; aromatic-amino-acid transaminase: AC801_00500.

Pentose phosphate pathway, non-oxidative phase, fructose-6P => ribose-5P (module M00007, complete in this genome)
Step 1: D-Fructose 6-phosphate + D-Glyceraldehyde 3-phosphate <=> D-Erythrose 4-phosphate + D-Xylulose 5-phosphate (R01067, EC 2.2.1.1). Catalysed by transketolase: AC801_17075.
Step 2: D-Erythrose 4-phosphate + D-Fructose 6-phosphate <=> Sedoheptulose 7-phosphate + D-Glyceraldehyde 3-phosphate. Reaction R08575.
Step 3: Sedoheptulose 7-phosphate + D-Glyceraldehyde 3-phosphate <=> D-Ribose 5-phosphate + D-Xylulose 5-phosphate (R01641, EC 2.2.1.1). Catalysed by transketolase: AC801_17075.
Step 4: D-Xylulose 5-phosphate <=> D-Ribulose 5-phosphate. Reaction R01529.
Step 5: D-Ribulose 5-phosphate <=> D-Ribose 5-phosphate. D-Ribose 5-phosphate <=> D-Ribulose 5-phosphate (R01056, EC 5.3.1.6). Catalysed by ribose 5-phosphate isomerase B: AC801_00670.

Citrate cycle, first carbon oxidation, oxaloacetate => 2-oxoglutarate (module M00010, complete in this genome)
Step 1: Oxaloacetate + Acetyl-CoA => Citrate. Citrate + CoA <=> Acetyl-CoA + H2O + Oxaloacetate (R00351, EC 2.3.3.1). Catalysed by citrate synthase: gltA (AC801_17150).
Step 2: Citrate => Isocitrate. Citrate <=> cis-Aconitate + H2O (R01325, EC 4.2.1.3). Catalysed by aconitate hydratase A / 2-methylisocitrate dehydratase: acnA (AC801_09965). Then: Isocitrate <=> cis-Aconitate + H2O (R01900, EC 4.2.1.3). Catalysed by aconitate hydratase A / 2-methylisocitrate dehydratase: acnA. Alternatively: Citrate <=> Isocitrate (R01324, EC 4.2.1.3). Catalysed by aconitate hydratase A / 2-methylisocitrate dehydratase: acnA.
Step 3: Isocitrate => 2-Oxoglutarate. Reaction R01899 then R00268 or R00267 or R00709.

Further reactions
LL-2,6-Diaminoheptanedioate <=> meso-2,6-Diaminoheptanedioate (R02735, EC 5.1.1.7). Catalysed by diaminopimelate epimerase: AC801_03150.
N-Succinyl-2-L-amino-6-oxoheptanedioate => N-Succinyl-LL-2,6-diaminoheptanedioate. N-Succinyl-LL-2,6-diaminoheptanedioate + 2-Oxoglutarate <=> N-Succinyl-2-L-amino-6-oxoheptanedioate + L-Glutamate (R04475, EC 2.6.1.17). Catalysed by acetylornithine/N-succinyldiaminopimelate aminotransferase: AC801_17355.
L-Homoserine => O-Succinyl-L-homoserine. Succinyl-CoA + L-Homoserine <=> CoA + O-Succinyl-L-homoserine (R01777, EC 2.3.1.46). Catalysed by homoserine O-acetyltransferase/O-succinyltransferase: AC801_11995, AC801_15195.
O-Succinyl-L-homoserine => L-Cystathionine. O-Succinyl-L-homoserine + L-Cysteine <=> L-Cystathionine + Succinate (R03260, EC 2.5.1.48). Catalysed by cystathionine gamma-synthase: AC801_15190.
L-Homoserine => O-Phospho-L-homoserine. ATP + L-Homoserine <=> ADP + O-Phospho-L-homoserine (R01771, EC 2.7.1.39). Catalysed by homoserine kinase: AC801_09670.
N-Acetyl-L-glutamate 5-semialdehyde => N-Acetylornithine. N-Acetylornithine + 2-Oxoglutarate <=> N-Acetyl-L-glutamate 5-semialdehyde + L-Glutamate (R02283, EC 2.6.1.11). Catalysed by acetylornithine/N-succinyldiaminopimelate aminotransferase: AC801_17355.
3-Dehydroquinate => 3-Dehydroshikimate. 3-Dehydroquinate <=> 3-Dehydroshikimate + H2O (R03084, EC 4.2.1.10). Catalysed by 3-dehydroquinate dehydratase I: AC801_20930.
Shikimate => Shikimate 3-phosphate. ATP + Shikimate <=> ADP + Shikimate 3-phosphate (R02412, EC 2.7.1.71). Catalysed by shikimate kinase: aroK (AC801_15105).
Glycerone phosphate <=> D-Glyceraldehyde 3-phosphate. D-Glyceraldehyde 3-phosphate <=> Glycerone phosphate (R01015, EC 5.3.1.1). Catalysed by triosephosphate isomerase (TIM): AC801_13480.
3-Phospho-D-glycerate <=> 2-Phospho-D-glycerate. 2-Phospho-D-glycerate <=> 3-Phospho-D-glycerate (R01518, EC 5.4.2.11). Catalysed by 2,3-bisphosphoglycerate-dependent phosphoglycerate mutase: gpmA (AC801_14330).
2-Phospho-D-glycerate <=> Phosphoenolpyruvate. 2-Phospho-D-glycerate <=> Phosphoenolpyruvate + H2O (R00658, EC 4.2.1.11). Catalysed by enolase 1/2/3: eno (AC801_08685).
D-erythro-3-Methylmalate => 2-Oxobutanoate. 2-Oxobutanoate + CO2 + NADH + H+ <=> D-erythro-3-Methylmalate + NAD+ (R00994, EC 1.1.1.85). Catalysed by 3-isopropylmalate dehydrogenase: AC801_17490.
3-(4-Hydroxyphenyl)pyruvate => L-Tyrosine. L-Tyrosine + 2-Oxoglutarate <=> 3-(4-Hydroxyphenyl)pyruvate + L-Glutamate (R00734, EC 2.6.1.57, 2.6.1.9). Catalysed by histidinol-phosphate aminotransferase: AC801_09730; aromatic-amino-acid transaminase: AC801_00500.
Prephenate => L-Arogenate. Oxaloacetate + L-Arogenate <=> L-Aspartate + Prephenate (R01731, EC 2.6.1.57). Catalysed by aromatic-amino-acid transaminase: AC801_00500.
L-Arogenate => L-Phenylalanine. L-Arogenate <=> L-Phenylalanine + H2O + CO2 (R00691, EC 4.2.1.51). Catalysed by chorismate mutase / prephenate dehydratase: AC801_08350.
L-Serine + L-Homocysteine => L-Cystathionine. L-Serine + L-Homocysteine <=> L-Cystathionine + H2O (R01290, EC 4.2.1.22). Catalysed by cystathionine beta-synthase: AC801_18100.
D-Ribose 5-phosphate => 5-Phospho-alpha-D-ribose 1-diphosphate. ATP + D-Ribose 5-phosphate <=> AMP + 5-Phospho-alpha-D-ribose 1-diphosphate (R01049, EC 2.7.6.1). Catalysed by ribose-phosphate pyrophosphokinase: AC801_04775.
N-(5'-Phospho-D-1'-ribulosylformimino)-5-amino-1-(5''-phospho-D-ribosyl)-4-imidazolecarboxamide => D-erythro-1-(Imidazol-4-yl)glycerol 3-phosphate. N-(5'-Phospho-D-1'-ribulosylformimino)-5-amino-1-(5''-phospho-D-ribosyl)-4-imidazolecarboxamide + L-Glutamine <=> D-erythro-1-(Imidazol-4-yl)glycerol 3-phosphate + 1-(5'-Phosphoribosyl)-5-amino-4-imidazolecarboxamide + L-Glutamate (R04558, EC 4.3.2.10). Catalysed by imidazole glycerol-phosphate synthase subunit HisH: hisH (AC801_09740).
3-(Imidazol-4-yl)-2-oxopropyl phosphate => L-Histidinol phosphate. L-Histidinol phosphate + 2-Oxoglutarate <=> 3-(Imidazol-4-yl)-2-oxopropyl phosphate + L-Glutamate (R03243, EC 2.6.1.9). Catalysed by histidinol-phosphate aminotransferase: AC801_09730.
3-Methyl-2-oxobutanoic acid => alpha-Isopropylmalate. alpha-Isopropylmalate + CoA <=> Acetyl-CoA + 3-Methyl-2-oxobutanoic acid + H2O (R01213, EC 2.3.3.13). Catalysed by 2-isopropylmalate synthase: AC801_17485.
(2R,3S)-3-Isopropylmalate => 4-Methyl-2-oxopentanoate. (2R,3S)-3-Isopropylmalate + NAD+ <=> 4-Methyl-2-oxopentanoate + CO2 + NADH + H+ (R10052, EC 1.1.1.85). Catalysed by 3-isopropylmalate dehydrogenase: AC801_17490.
L-Glutamate => L-Glutamine. ATP + L-Glutamate + Ammonia <=> ADP + Orthophosphate + L-Glutamine (R00253, EC 6.3.1.2). Catalysed by glutamine synthetase: glnA (AC801_00830), AC801_12605.
L-Glutamine => L-Glutamate. 2 L-Glutamate + NADP+ <=> L-Glutamine + 2-Oxoglutarate + NADPH + H+ (R00114, EC 1.4.1.13). Catalysed by glutamate synthase (NADPH) large chain: gltB (AC801_00195).
Glycine <=> L-Serine. 5,10-Methylenetetrahydrofolate + Glycine + H2O <=> Tetrahydrofolate + L-Serine (R00945, EC 2.1.2.1). Catalysed by glycine hydroxymethyltransferase: glyA (AC801_03860).
L-Histidinol => L-Histidine. L-Histidinol + 2 NAD+ + H2O <=> L-Histidine + 2 NADH + 2 H+ (R01158, EC 1.1.1.23). Catalysed by histidinol dehydrogenase: hisD (AC801_09725).

Modules complete in this genome
Shikimate pathway, phosphoenolpyruvate + erythrose-4P => chorismate (M00022)
Tryptophan biosynthesis, chorismate => tryptophan (M00023)
Phenylalanine biosynthesis, chorismate => phenylpyruvate => phenylalanine (M00024)
Tyrosine biosynthesis, chorismate => HPP => tyrosine (M00025)
Histidine biosynthesis, PRPP => histidine (M00026)
Ornithine biosynthesis, glutamate => ornithine (M00028)
Citrate cycle, first carbon oxidation, oxaloacetate => 2-oxoglutarate (M00010)
Glycolysis, core module involving three-carbon compounds (M00002)
PRPP biosynthesis, ribose-5P => PRPP (M00005)
Pentose phosphate pathway, non-oxidative phase, fructose-6P => ribose-5P (M00007)
Lysine biosynthesis, succinyl-DAP pathway, aspartate => lysine (M00016)
Leucine biosynthesis, 2-oxoisovalerate => 2-oxoisocaproate (M00432)
Arginine biosynthesis, glutamate => acetylcitrulline => arginine (M00845)
